One subsystem of blankName (saracardoso/Metabolic_Models), a genome-scale metabolic model of Homo sapiens: 62 reactions and 71 genes.

reaction | equation | compartment | EC | gene rule | PMID
MAR02029 | 2 H+ + O2 + testosterone -> 19-hydroxytestosterone + H2O | cytosol | 1.14.14.1 | CYP3A43 or CYP2D6 or CYP3A5 or CYP2C18 or CYP2E1 or CYP2J2 or CYP19A1 or CYP1B1 or CYP2C9 or CYP2C8 or CYP1A1 or CYP1A2 or CYP4B1 or CYP2U1 or CYP3A4 or CYP3A7 or CYP2C19 or CYP2S1 or CYP4F11 or CYP4Z1 or CYP4F12 or CYP4X1 or CYP4F8 or CYP2B6 or CYP2F1 or CYP2A13 or CYP2A7 or CYP2A6 or CYP3A7-CYP3A51P | - Closed in the default model.
MAR02030 | 19-hydroxytestosterone + 2 H+ + O2 -> 19-oxo-testosterone + 2 H2O | cytosol | 1.14.14.1 | CYP3A43 or CYP2D6 or CYP3A5 or CYP2C18 or CYP2E1 or CYP2J2 or CYP19A1 or CYP1B1 or CYP2C9 or CYP2C8 or CYP1A1 or CYP1A2 or CYP4B1 or CYP2U1 or CYP3A4 or CYP3A7 or CYP2C19 or CYP2S1 or CYP4F11 or CYP4Z1 or CYP4F12 or CYP4X1 or CYP4F8 or CYP2B6 or CYP2F1 or CYP2A13 or CYP2A7 or CYP2A6 or CYP3A7-CYP3A51P | - Closed in the default model.
MAR02031 | 19-oxo-testosterone + NADPH + O2 -> estradiol-17beta + formate + H2O + NADP+ | cytosol | 1.14.14.1 | CYP3A43 or CYP2D6 or CYP3A5 or CYP2C18 or CYP2E1 or CYP2J2 or CYP19A1 or CYP1B1 or CYP2C9 or CYP2C8 or CYP1A1 or CYP1A2 or CYP4B1 or CYP2U1 or CYP3A4 or CYP3A7 or CYP2C19 or CYP2S1 or CYP4F11 or CYP4Z1 or CYP4F12 or CYP4X1 or CYP4F8 or CYP2B6 or CYP2F1 or CYP2A13 or CYP2A7 or CYP2A6 or CYP3A7-CYP3A51P | - Closed in the default model.
MAR02042 | estradiol-17beta + H+ + NADPH + O2 -> 2-hydroxyestradiol-17beta + H2O + NADP+ | cytosol | 1.14.14.1 | CYP3A43 or CYP2D6 or CYP3A5 or CYP2C18 or CYP2E1 or CYP2J2 or CYP19A1 or CYP1B1 or CYP2C9 or CYP2C8 or CYP1A1 or CYP1A2 or CYP4B1 or CYP2U1 or CYP3A4 or CYP3A7 or CYP2C19 or CYP2S1 or CYP4F11 or CYP4Z1 or CYP4F12 or CYP4X1 or CYP4F8 or CYP2B6 or CYP2F1 or CYP2A13 or CYP2A7 or CYP2A6 | 9380738
MAR02044 | 2-hydroxy-3-methoxy-17beta-estradiol + H+ + SAH <-> 2-hydroxyestradiol-17beta + SAM | cytosol | 2.1.1.6 | COMT or LRRC51 or TOMT | 9380738, 11559542, 9380738, 11559542, 11559542, 9380738, 9380738, 11559542
MAR02045 | 2-hydroxyestradiol-17beta + SAM <-> 2-methoxyestradiol-17beta + H+ + SAH | cytosol | 2.1.1.6 | COMT or LRRC51 or TOMT | 11559542
MAR02099 | 17beta-estradiol-2,3-semiquinone + 2 H2O <-> 2-hydroxyestradiol-17beta + H+ + H2O2 | cytosol | 1.11.1.7, 1.11.1.8, 1.11.2.2 | MPO or TPO or PRDX6 or EPX or LPO | -
MAR02046 | estradiol-17beta + H+ + NADPH + O2 -> 4-hydroxy-17beta-estradiol + H2O + NADP+ | cytosol | 1.14.13.67 | CYP3A4 | 1449532, 9380738, 9380738, 1449532, 1449532, 9380738, 9380738, 1449532 Closed in the default model.
MAR02048 | 4-hydroxy-17beta-estradiol + SAM <-> 4-methoxy-17beta-estradiol + H+ + SAH | cytosol | 2.1.1.6 | COMT or LRRC51 or TOMT | 9380738, 11559542, 11559542, 11559542, 11559542, 9380738, 9380738, 9380738
MAR02088 | 17beta-estradiol-3,4-semiquinone + 2 H2O <-> 4-hydroxy-17beta-estradiol + H2O2 | cytosol | 1.11.1.7, 1.11.1.8, 1.11.2.2 | MPO or TPO or PRDX6 or EPX or LPO | -
MAR02032 | 4-androstene-3,17-dione + 2 H+ + O2 -> 19-hydroxyandrostenedione + H2O | cytosol | 1.14.14.1 | CYP3A43 or CYP2D6 or CYP3A5 or CYP2C18 or CYP2E1 or CYP2J2 or CYP19A1 or CYP1B1 or CYP2C9 or CYP2C8 or CYP1A1 or CYP1A2 or CYP4B1 or CYP2U1 or CYP3A4 or CYP3A7 or CYP2C19 or CYP2S1 or CYP4F11 or CYP4Z1 or CYP4F12 or CYP4X1 or CYP4F8 or CYP2B6 or CYP2F1 or CYP2A13 or CYP2A7 or CYP2A6 or CYP3A7-CYP3A51P | - Closed in the default model.
MAR02033 | 19-hydroxyandrostenedione + 2 H+ + O2 -> 19-oxoandrostenedione + 2 H2O | cytosol | 1.14.14.1 | CYP3A43 or CYP2D6 or CYP3A5 or CYP2C18 or CYP2E1 or CYP2J2 or CYP19A1 or CYP1B1 or CYP2C9 or CYP2C8 or CYP1A1 or CYP1A2 or CYP4B1 or CYP2U1 or CYP3A4 or CYP3A7 or CYP2C19 or CYP2S1 or CYP4F11 or CYP4Z1 or CYP4F12 or CYP4X1 or CYP4F8 or CYP2B6 or CYP2F1 or CYP2A13 or CYP2A7 or CYP2A6 or CYP3A7-CYP3A51P | - Closed in the default model.
MAR02034 | 19-oxoandrostenedione + NADPH + O2 -> estrone + formate + H2O + NADP+ | cytosol | 1.14.14.1 | CYP3A43 or CYP2D6 or CYP3A5 or CYP2C18 or CYP2E1 or CYP2J2 or CYP19A1 or CYP1B1 or CYP2C9 or CYP2C8 or CYP1A1 or CYP1A2 or CYP4B1 or CYP2U1 or CYP3A4 or CYP3A7 or CYP2C19 or CYP2S1 or CYP4F11 or CYP4Z1 or CYP4F12 or CYP4X1 or CYP4F8 or CYP2B6 or CYP2F1 or CYP2A13 or CYP2A7 or CYP2A6 or CYP3A7-CYP3A51P | - Closed in the default model.
MAR02036 | estrone + H+ + NADPH -> estradiol-17beta + NADP+ | cytosol | 1.1.1.62 | HSD17B6 or HSD17B2 or HSD17B1 or HSD17B7 or HSD17B12 or HSD17B11 or HSD17B8 | 19027824 Closed in the default model.
MAR02037 | estrone + PAPS -> estrone 3-sulfate + H+ + PAP | cytosol | 2.8.2.4 | SULT1E1 or SULT1A1 or SULT1A3 | - Closed in the default model.
MAR02038 | estrone 3-sulfate + H2O -> estrone + H+ + sulfate | cytosol | 3.1.6.1, 3.1.6.2 | ARSD or STS or ARSL | -
MAR02049 | estrone + H+ + NADPH + O2 -> 4-hydroxyestrone + H2O + NADP+ | cytosol | 1.14.13.67 | CYP3A4 | 9380738, 1449532, 9380738, 9380738, 9380738, 1449532, 1449532, 1449532
MAR02052 | 4-hydroxyestrone + SAM <-> 4-methoxyestrone + H+ + SAH | cytosol | 2.1.1.6 | COMT or LRRC51 or TOMT | 9380738, 11559542, 11559542, 11559542, 9380738, 11559542, 9380738, 9380738
MAR02076 | 4-hydroxyestrone + H+ + H2O2 <-> estrone-3,4-semiquinone + 2 H2O | cytosol | 1.11.1.7, 1.11.1.8, 1.11.2.2 | MPO or TPO or PRDX6 or EPX or LPO | -
MAR02079 | estrone-3,4-semiquinone + O2 -> estrone-3,4-quinone + H+ + O2- | cytosol | - | - | 9380738, 9380738, 9380738
MAR02083 | 4-hydroxyestrone-2-S-glutathione <-> estrone-3,4-quinone + GSH | cytosol | 2.5.1.18 | MGST1 or GSTO2 or GSTP1 or MGST2 or GSTT2 or GSTZ1 or GSTT2B or GSTM1 or GSTM5 or GSTM3 or MGST3 or GSTO1 or HPGDS or GSTM4 or GSTA4 or GSTA3 or GSTA5 or GSTK1 or GSTM2 or GSTA1 or GSTA2 | 9380738, 12119004, 12119004, 12119004, 9380738, 12119004, 9380738, 9380738
MAR02068 | 2-hydroxyestrone-1-S-glutathione <-> estrone-2,3-quinone + GSH | cytosol | 2.5.1.18 | MGST1 or GSTO2 or GSTP1 or MGST2 or GSTT2 or GSTZ1 or GSTT2B or GSTM1 or GSTM5 or GSTM3 or MGST3 or GSTO1 or HPGDS or GSTM4 or GSTA4 or GSTA3 or GSTA5 or GSTK1 or GSTM2 or GSTA1 or GSTA2 | 9380738, 12119004, 12119004, 12119004, 12119004, 9380738, 9380738, 9380738
MAR02072 | 2-hydroxyestrone-4-S-glutathione <-> estrone-2,3-quinone + GSH | cytosol | 2.5.1.18 | MGST1 or GSTO2 or GSTP1 or MGST2 or GSTT2 or GSTZ1 or GSTT2B or GSTM1 or GSTM5 or GSTM3 or MGST3 or GSTO1 or HPGDS or GSTM4 or GSTA4 or GSTA3 or GSTA5 or GSTK1 or GSTM2 or GSTA1 or GSTA2 | 9380738
MAR02095 | 17beta-estradiol-3,4-quinone + GSH <-> 4-hydroxy-17beta-estradiol-2-S-glutathione | cytosol | 2.5.1.18 | MGST1 or GSTO2 or GSTP1 or MGST2 or GSTT2 or GSTZ1 or GSTT2B or GSTM1 or GSTM5 or GSTM3 or MGST3 or GSTO1 or HPGDS or GSTM4 or GSTA4 or GSTA3 or GSTA5 or GSTK1 or GSTM2 or GSTA1 or GSTA2 | 12119004, 9380738, 9380738, 12119004, 9380738, 12119004, 9380738, 12119004
MAR02106 | 17beta-estradiol-2,3-quinone + GSH <-> 2-hydroxy-17beta-estradiol-4-S-glutathione | cytosol | 2.5.1.18 | MGST1 or GSTO2 or GSTP1 or MGST2 or GSTT2 or GSTZ1 or GSTT2B or GSTM1 or GSTM5 or GSTM3 or MGST3 or GSTO1 or HPGDS or GSTM4 or GSTA4 or GSTA3 or GSTA5 or GSTK1 or GSTM2 or GSTA1 or GSTA2 | 9705753
MAR02110 | 17beta-estradiol-2,3-quinone + GSH <-> 2-hydroxy-17beta-estradiol-1-S-glutathione | cytosol | 2.5.1.18 | MGST1 or GSTO2 or GSTP1 or MGST2 or GSTT2 or GSTZ1 or GSTT2B or GSTM1 or GSTM5 or GSTM3 or MGST3 or GSTO1 or HPGDS or GSTM4 or GSTA4 or GSTA3 or GSTA5 or GSTK1 or GSTM2 or GSTA1 or GSTA2 | 9380738
MAR02053 | estrone + H+ + NADPH + O2 -> 16alpha-hydroxyestrone + H2O + NADP+ | cytosol | 1.14.14.1 | CYP3A43 or CYP2D6 or CYP3A5 or CYP2C18 or CYP2E1 or CYP2J2 or CYP19A1 or CYP1B1 or CYP2C9 or CYP2C8 or CYP1A1 or CYP1A2 or CYP4B1 or CYP2U1 or CYP3A4 or CYP3A7 or CYP2C19 or CYP2S1 or CYP4F11 or CYP4Z1 or CYP4F12 or CYP4X1 or CYP4F8 or CYP2B6 or CYP2F1 or CYP2A13 or CYP2A7 or CYP2A6 | 12038704, 10337002 Closed in the default model.
MAR02055 | estrone + H+ + NADPH + O2 -> 2-hydroxyestrone + H2O + NADP+ | cytosol | 1.14.13.67 | CYP3A4 | 9380738, 1449532, 9380738, 1449532, 9380738, 1449532, 9380738, 1449532
MAR02058 | 2-hydroxyestrone + SAM <-> 2-methoxyestrone + H+ + SAH | cytosol | 2.1.1.6 | COMT or LRRC51 or TOMT | 11559542, 9380738, 11559542, 9380738, 9380738, 11559542, 11559542, 9380738
MAR02060 | 2-hydroxy-3-methoxyestrone + H+ + SAH <-> 2-hydroxyestrone + SAM | cytosol | 2.1.1.6 | COMT or LRRC51 or TOMT | 9380738, 9380738, 11559542, 11559542, 9380738, 9380738, 11559542, 11559542
MAR02061 | 2-hydroxyestrone + H+ + H2O2 <-> estrone-2,3-semiquinone + 2 H2O | cytosol | 1.11.1.7, 1.11.1.8, 1.11.2.2 | MPO or TPO or PRDX6 or EPX or LPO | -
MAR02064 | estrone-2,3-semiquinone + O2 -> estrone-2,3-quinone + H+ + O2- | cytosol | - | - | 9380738, 9380738, 9380738
MAR02043 | estradiol-17beta + H+ + NADPH + O2 -> 2-hydroxyestradiol-17beta + H2O + NADP+ | endoplasmic reticulum | 1.14.14.1 | CYP3A43 or CYP2D6 or CYP3A5 or CYP2C18 or CYP2E1 or CYP2J2 or CYP19A1 or CYP1B1 or CYP2C9 or CYP2C8 or CYP1A1 or CYP1A2 or CYP4B1 or CYP2U1 or CYP3A4 or CYP3A7 or CYP2C19 or CYP2S1 or CYP4F11 or CYP4Z1 or CYP4F12 or CYP4X1 or CYP4F8 or CYP2B6 or CYP2F1 or CYP2A13 or CYP2A7 or CYP2A6 | 9380738
MAR02047 | estradiol-17beta + H+ + NADPH + O2 -> 4-hydroxy-17beta-estradiol + H2O + NADP+ | endoplasmic reticulum | 1.14.13.67 | CYP3A4 | 1449532, 9380738, 9380738, 1449532, 1449532, 9380738, 9380738, 1449532 Closed in the default model.
MAR02051 | estrone + H+ + NADPH + O2 -> 4-hydroxyestrone + H2O + NADP+ | endoplasmic reticulum | 1.14.13.67 | CYP3A4 | 9380738, 1449532, 9380738, 9380738, 9380738, 1449532, 1449532, 1449532
MAR02078 | 4-hydroxyestrone + H+ + H2O2 <-> estrone-3,4-semiquinone + 2 H2O | endoplasmic reticulum | 1.11.1.7, 1.11.1.8, 1.11.2.2 | MPO or TPO or PRDX6 or EPX or LPO | -
MAR02054 | estrone + H+ + NADPH + O2 -> 16alpha-hydroxyestrone + H2O + NADP+ | endoplasmic reticulum | 1.14.14.1 | CYP3A43 or CYP2D6 or CYP3A5 or CYP2C18 or CYP2E1 or CYP2J2 or CYP19A1 or CYP1B1 or CYP2C9 or CYP2C8 or CYP1A1 or CYP1A2 or CYP4B1 or CYP2U1 or CYP3A4 or CYP3A7 or CYP2C19 or CYP2S1 or CYP4F11 or CYP4Z1 or CYP4F12 or CYP4X1 or CYP4F8 or CYP2B6 or CYP2F1 or CYP2A13 or CYP2A7 or CYP2A6 | 12038704, 10337002
MAR02057 | estrone + H+ + NADPH + O2 -> 2-hydroxyestrone + H2O + NADP+ | endoplasmic reticulum | 1.14.13.67 | CYP3A4 | 9380738, 1449532, 9380738, 1449532, 9380738, 1449532, 9380738, 1449532
MAR02059 | 2-hydroxyestrone + SAM <-> 2-methoxyestrone + H+ + SAH | endoplasmic reticulum | 2.1.1.6 | COMT or LRRC51 or TOMT | 11559542, 9380738, 11559542, 9380738, 9380738, 11559542, 11559542, 9380738
MAR02063 | 2-hydroxyestrone + H+ + H2O2 <-> estrone-2,3-semiquinone + 2 H2O | endoplasmic reticulum | 1.11.1.7, 1.11.1.8, 1.11.2.2 | MPO or TPO or PRDX6 or EPX or LPO | -
MAR02069 | 2-hydroxyestrone-1-S-glutathione <-> estrone-2,3-quinone + GSH | mitochondria | 2.5.1.18 | MGST1 or GSTO2 or GSTP1 or MGST2 or GSTT2 or GSTZ1 or GSTT2B or GSTM1 or GSTM5 or GSTM3 or MGST3 or GSTO1 or HPGDS or GSTM4 or GSTA4 or GSTA3 or GSTA5 or GSTK1 or GSTM2 or GSTA1 or GSTA2 | 9380738, 12119004, 12119004, 12119004, 12119004, 9380738, 9380738, 9380738
MAR02073 | 2-hydroxyestrone-4-S-glutathione <-> estrone-2,3-quinone + GSH | mitochondria | 2.5.1.18 | MGST1 or GSTO2 or GSTP1 or MGST2 or GSTT2 or GSTZ1 or GSTT2B or GSTM1 or GSTM5 or GSTM3 or MGST3 or GSTO1 or HPGDS or GSTM4 or GSTA4 or GSTA3 or GSTA5 or GSTK1 or GSTM2 or GSTA1 or GSTA2 | 9380738
MAR02084 | 4-hydroxyestrone-2-S-glutathione <-> estrone-3,4-quinone + GSH | mitochondria | 2.5.1.18 | MGST1 or GSTO2 or GSTP1 or MGST2 or GSTT2 or GSTZ1 or GSTT2B or GSTM1 or GSTM5 or GSTM3 or MGST3 or GSTO1 or HPGDS or GSTM4 or GSTA4 or GSTA3 or GSTA5 or GSTK1 or GSTM2 or GSTA1 or GSTA2 | 9380738, 12119004, 12119004, 12119004, 9380738, 12119004, 9380738, 9380738
MAR02096 | 17beta-estradiol-3,4-quinone + GSH <-> 4-hydroxy-17beta-estradiol-2-S-glutathione | mitochondria | 2.5.1.18 | MGST1 or GSTO2 or GSTP1 or MGST2 or GSTT2 or GSTZ1 or GSTT2B or GSTM1 or GSTM5 or GSTM3 or MGST3 or GSTO1 or HPGDS or GSTM4 or GSTA4 or GSTA3 or GSTA5 or GSTK1 or GSTM2 or GSTA1 or GSTA2 | 12119004, 9380738, 9380738, 12119004, 9380738, 12119004, 9380738, 12119004
MAR02107 | 17beta-estradiol-2,3-quinone + GSH <-> 2-hydroxy-17beta-estradiol-4-S-glutathione | mitochondria | 2.5.1.18 | MGST1 or GSTO2 or GSTP1 or MGST2 or GSTT2 or GSTZ1 or GSTT2B or GSTM1 or GSTM5 or GSTM3 or MGST3 or GSTO1 or HPGDS or GSTM4 or GSTA4 or GSTA3 or GSTA5 or GSTK1 or GSTM2 or GSTA1 or GSTA2 | 9705753
MAR02111 | 17beta-estradiol-2,3-quinone + GSH <-> 2-hydroxy-17beta-estradiol-1-S-glutathione | mitochondria | 2.5.1.18 | MGST1 or GSTO2 or GSTP1 or MGST2 or GSTT2 or GSTZ1 or GSTT2B or GSTM1 or GSTM5 or GSTM3 or MGST3 or GSTO1 or HPGDS or GSTM4 or GSTA4 or GSTA3 or GSTA5 or GSTK1 or GSTM2 or GSTA1 or GSTA2 | 9380738
MAR02070 | 2-hydroxyestrone-1-S-glutathione <-> estrone-2,3-quinone + GSH | endoplasmic reticulum | 2.5.1.18 | MGST1 or GSTO2 or GSTP1 or MGST2 or GSTT2 or GSTZ1 or GSTT2B or GSTM1 or GSTM5 or GSTM3 or MGST3 or GSTO1 or HPGDS or GSTM4 or GSTA4 or GSTA3 or GSTA5 or GSTK1 or GSTM2 or GSTA1 or GSTA2 | 9380738, 12119004, 12119004, 12119004, 12119004, 9380738, 9380738, 9380738
MAR02074 | 2-hydroxyestrone-4-S-glutathione <-> estrone-2,3-quinone + GSH | endoplasmic reticulum | 2.5.1.18 | MGST1 or GSTO2 or GSTP1 or MGST2 or GSTT2 or GSTZ1 or GSTT2B or GSTM1 or GSTM5 or GSTM3 or MGST3 or GSTO1 or HPGDS or GSTM4 or GSTA4 or GSTA3 or GSTA5 or GSTK1 or GSTM2 or GSTA1 or GSTA2 | 9380738
MAR02085 | 4-hydroxyestrone-2-S-glutathione <-> estrone-3,4-quinone + GSH | endoplasmic reticulum | 2.5.1.18 | MGST1 or GSTO2 or GSTP1 or MGST2 or GSTT2 or GSTZ1 or GSTT2B or GSTM1 or GSTM5 or GSTM3 or MGST3 or GSTO1 or HPGDS or GSTM4 or GSTA4 or GSTA3 or GSTA5 or GSTK1 or GSTM2 or GSTA1 or GSTA2 | 9380738, 12119004, 12119004, 12119004, 9380738, 12119004, 9380738, 9380738
MAR02097 | 17beta-estradiol-3,4-quinone + GSH <-> 4-hydroxy-17beta-estradiol-2-S-glutathione | endoplasmic reticulum | 2.5.1.18 | MGST1 or GSTO2 or GSTP1 or MGST2 or GSTT2 or GSTZ1 or GSTT2B or GSTM1 or GSTM5 or GSTM3 or MGST3 or GSTO1 or HPGDS or GSTM4 or GSTA4 or GSTA3 or GSTA5 or GSTK1 or GSTM2 or GSTA1 or GSTA2 | 12119004, 9380738, 9380738, 12119004, 9380738, 12119004, 9380738, 12119004
MAR02108 | 17beta-estradiol-2,3-quinone + GSH <-> 2-hydroxy-17beta-estradiol-4-S-glutathione | endoplasmic reticulum | 2.5.1.18 | MGST1 or GSTO2 or GSTP1 or MGST2 or GSTT2 or GSTZ1 or GSTT2B or GSTM1 or GSTM5 or GSTM3 or MGST3 or GSTO1 or HPGDS or GSTM4 or GSTA4 or GSTA3 or GSTA5 or GSTK1 or GSTM2 or GSTA1 or GSTA2 | 9705753
MAR02112 | 17beta-estradiol-2,3-quinone + GSH <-> 2-hydroxy-17beta-estradiol-1-S-glutathione | endoplasmic reticulum | 2.5.1.18 | MGST1 or GSTO2 or GSTP1 or MGST2 or GSTT2 or GSTZ1 or GSTT2B or GSTM1 or GSTM5 or GSTM3 or MGST3 or GSTO1 or HPGDS or GSTM4 or GSTA4 or GSTA3 or GSTA5 or GSTK1 or GSTM2 or GSTA1 or GSTA2 | 9380738
MAR02071 | 2-hydroxyestrone-1-S-glutathione <-> estrone-2,3-quinone + GSH | peroxisome | 2.5.1.18 | MGST1 or GSTO2 or GSTP1 or MGST2 or GSTT2 or GSTZ1 or GSTT2B or GSTM1 or GSTM5 or GSTM3 or MGST3 or GSTO1 or HPGDS or GSTM4 or GSTA4 or GSTA3 or GSTA5 or GSTK1 or GSTM2 or GSTA1 or GSTA2 | 9380738, 12119004, 12119004, 12119004, 12119004, 9380738, 9380738, 9380738
MAR02075 | 2-hydroxyestrone-4-S-glutathione <-> estrone-2,3-quinone + GSH | peroxisome | 2.5.1.18 | MGST1 or GSTO2 or GSTP1 or MGST2 or GSTT2 or GSTZ1 or GSTT2B or GSTM1 or GSTM5 or GSTM3 or MGST3 or GSTO1 or HPGDS or GSTM4 or GSTA4 or GSTA3 or GSTA5 or GSTK1 or GSTM2 or GSTA1 or GSTA2 | 9380738
MAR02086 | 4-hydroxyestrone-2-S-glutathione <-> estrone-3,4-quinone + GSH | peroxisome | 2.5.1.18 | MGST1 or GSTO2 or GSTP1 or MGST2 or GSTT2 or GSTZ1 or GSTT2B or GSTM1 or GSTM5 or GSTM3 or MGST3 or GSTO1 or HPGDS or GSTM4 or GSTA4 or GSTA3 or GSTA5 or GSTK1 or GSTM2 or GSTA1 or GSTA2 | 9380738, 12119004, 12119004, 12119004, 9380738, 12119004, 9380738, 9380738
MAR02098 | 17beta-estradiol-3,4-quinone + GSH <-> 4-hydroxy-17beta-estradiol-2-S-glutathione | peroxisome | 2.5.1.18 | MGST1 or GSTO2 or GSTP1 or MGST2 or GSTT2 or GSTZ1 or GSTT2B or GSTM1 or GSTM5 or GSTM3 or MGST3 or GSTO1 or HPGDS or GSTM4 or GSTA4 or GSTA3 or GSTA5 or GSTK1 or GSTM2 or GSTA1 or GSTA2 | 12119004, 9380738, 9380738, 12119004, 9380738, 12119004, 9380738, 12119004
MAR02109 | 17beta-estradiol-2,3-quinone + GSH <-> 2-hydroxy-17beta-estradiol-4-S-glutathione | peroxisome | 2.5.1.18 | MGST1 or GSTO2 or GSTP1 or MGST2 or GSTT2 or GSTZ1 or GSTT2B or GSTM1 or GSTM5 or GSTM3 or MGST3 or GSTO1 or HPGDS or GSTM4 or GSTA4 or GSTA3 or GSTA5 or GSTK1 or GSTM2 or GSTA1 or GSTA2 | 9705753
MAR02113 | 17beta-estradiol-2,3-quinone + GSH <-> 2-hydroxy-17beta-estradiol-1-S-glutathione | peroxisome | 2.5.1.18 | MGST1 or GSTO2 or GSTP1 or MGST2 or GSTT2 or GSTZ1 or GSTT2B or GSTM1 or GSTM5 or GSTM3 or MGST3 or GSTO1 or HPGDS or GSTM4 or GSTA4 or GSTA3 or GSTA5 or GSTK1 or GSTM2 or GSTA1 or GSTA2 | 9380738
MAR02089 | 17beta-estradiol-3,4-semiquinone + 2 H2O <-> 4-hydroxy-17beta-estradiol + H2O2 | lysosome | 1.11.1.7, 1.11.1.8, 1.11.2.2 | MPO or TPO or PRDX6 or EPX or LPO | -
MAR02091 | 17beta-estradiol-3,4-semiquinone + O2 -> 17beta-estradiol-3,4-quinone + O2- | cytosol | - | - | 9380738, 9380738, 9380738
MAR02100 | 17beta-estradiol-2,3-semiquinone + 2 H2O <-> 2-hydroxyestradiol-17beta + H+ + H2O2 | lysosome | 1.11.1.7, 1.11.1.8, 1.11.2.2 | MPO or TPO or PRDX6 or EPX or LPO | -
MAR02102 | 17beta-estradiol-2,3-semiquinone + O2 -> 17beta-estradiol-2,3-quinone + H+ + O2- | cytosol | - | - | 9380738, 9380738, 9380738

Genes: CYP3A43, CYP2D6, CYP3A5, CYP2C18, CYP2E1, CYP2J2, CYP19A1, CYP1B1, CYP2C9, CYP2C8, CYP1A1, CYP1A2, CYP4B1, CYP2U1, CYP3A4, CYP3A7, CYP2C19, CYP2S1, CYP4F11, CYP4Z1, CYP4F12, CYP4X1, CYP4F8, CYP2B6, CYP2F1, CYP2A13, CYP2A7, CYP2A6, CYP3A7-CYP3A51P, HSD17B6, HSD17B2, HSD17B1, HSD17B7, HSD17B12, HSD17B11, HSD17B8, SULT1E1, SULT1A1, SULT1A3, ARSD, STS, ARSL, COMT, LRRC51, TOMT, MPO, TPO, PRDX6, EPX, LPO, MGST1, GSTO2, GSTP1, MGST2, GSTT2, GSTZ1, GSTT2B, GSTM1, GSTM5, GSTM3, MGST3, GSTO1, HPGDS, GSTM4, GSTA4, GSTA3, GSTA5, GSTK1, GSTM2, GSTA1, GSTA2

Subsystem: Estrogen metabolism